C_acetobutylicum (DriesClose/Validation-PaRMMoSaHN): sedoheptulose bisphosphate bypass
Organism: an organism or community that the file does not name
4 reactions and 3 genes.

1. D-fructose-1,6-bisphosphate D-glyceraldehyde-3-phosphate-lyase (glycerone-phosphate-forming), EC 4.1.2.13, 4.1.2.7
   D-fructose-1,6-bisphosphate <-> Glycerone-phosphate + Glyceraldehyde3-phosphate  (cytosol)
   Genes: BCPNCO_04390 or BCPNCO_15090 or BCPNCO_19440
   KEGG R01068; MetaNetX MNXR99459

2. Sedoheptulose 1,7-bisphosphate D-glyceraldehyde-3-phosphate-lyase, EC 4.1.2.13, 4.1.2.7
   Sedoheptulose 1,7-bisphosphate <-> Glycerone-phosphate + D-Erythrose4-phosphate  (cytosol)
   Genes: BCPNCO_04390 or BCPNCO_15090 or BCPNCO_19440
   KEGG R01829; MetaNetX MNXR99461

3. D-Fructose 1-phosphate D-glyceraldehyde-3-phosphate-lyase, EC 4.1.2.13, 4.1.2.7
   D-fructose-1-phosphate <-> Glycerone-phosphate + D-Glyceraldehyde  (cytosol)
   Genes: BCPNCO_04390 or BCPNCO_15090 or BCPNCO_19440
   KEGG R02568; MetaNetX MNXR99460

4. beta-D-fructose-1,6-bisphosphate D-glyceraldehyde-3-phosphate-lyase (glycerone-phosphate-forming), EC 4.1.2.13, 4.1.2.7
   1,6-di-O-phosphonato-beta-D-fructofuranose <-> Glycerone-phosphate + Glyceraldehyde3-phosphate  (cytosol)
   Genes: BCPNCO_04390 or BCPNCO_15090 or BCPNCO_19440